One subsystem of ecoli_k12 (kshitijtandon/fisabio-gapseq-workshop), a genome-scale metabolic model of an organism or community that the file does not name: 3 reactions and 4 genes.

- D-Arabinose5-phosphate <-> D-Ribulose5-phosphate in the cytosol. D-arabinose-5-phosphate aldose-ketose-isomerase (EC 5.3.1.13), encoded by NP_417188.4 or NP_417664.1.
- H2O + Phosphoenolpyruvate + D-Arabinose5-phosphate -> Phosphate + 3-Deoxy-D-manno-octulosonate8-phosphate in the cytosol. phosphoenolpyruvate:D-arabinose-5-phosphate C-(1-carboxyvinyl)transferase (phosphate-hydrolysing, 2-carboxy-2-oxoethyl-forming) (EC 2.5.1.55, 4.1.2.16), encoded by NP_415733.1.
- H2O + 3-Deoxy-D-manno-octulosonate8-phosphate -> Phosphate + KDO in the cytosol. 3-Deoxy-D-manno-octulosonate-8-phosphate 8-phosphohydrolase (EC 3.1.3.45), encoded by NP_417665.1.

Genes: NP_417188.4, NP_417664.1, NP_415733.1, NP_417665.1

Subsystem: CMP-8-amino-3,8-dideoxy-D-manno-octulosonate biosynthesis